Results_151012_glucose_0.25_iMM904_NADcorrected_1127_FTHFLm_YPD_g_m_n_c (tlawrence3/Tasmanian-Devil): Complex Alcohol Metabolism
Organism: Saccharomyces cerevisiae S288C
19 reactions and 17 genes.
The model file names no subsystems; reactions are grouped by the subsystem or pathway that their identifiers have in BiGG, VMH, KEGG or MetaCyc, so a group may be only a fragment of its pathway.

1. 3 Methyl 2 oxobutanoate decarboxylase (R_3MOBDC), EC 4.1.1.72
   3 Methyl 2 oxobutanoate => 2_methylpropanal + CO2  (cytosol)
   Genes: PDC5 or PDC1 or (PDC6 and PDC6)

2. Aldehyde dehydrogenase  isobutyl alcohol  NAD (R_ALCD23xi), EC 1.1.1.1
   2_methylpropanal => isobutyl_alcohol  (cytosol)
   Genes: ADH4 or ADH5 or SFA1 or ADH1 or ADH2

3. Alcohol Acetyltransferase  isobutyl alcohol (R_OHACT4)
   Acetyl_CoA + isobutyl_alcohol => Coenzyme_A + isobutyl_acetate  (cytosol)
   Genes: ATF1 or ATF2

4. Isobutyl acetate hydrolyzing esterase (R_ACHLE2), EC 3.1
   isobutyl_acetate => Acetate + isobutyl_alcohol  (cytosol)
   Genes: IAH1

5. 3 Methyl 2 oxopentanoate decarboxylase (R_3MOPDC), EC 4.1.1.72
   S 3 Methyl 2 oxopentanoate => 2_methylbutyraldehyde + CO2  (cytosol)
   Genes: PDC1 or THI3 or PDC5 or PDC6 or ARO10

6. Aldehyde dehydrogenase  2 methylbutanol  NAD (R_ALCD22xi), EC 1.1.1.1, 1.1.1.2
   2_methylbutyraldehyde => 2 methyl 1 butanol  (cytosol)
   Genes: ADH5 or ADH2 or SFA1 or ADH4 or ADH1

7. Alcohol Acetyltransferase  2 methylbutanol (R_OHACT3)
   2 methyl 1 butanol + Acetyl_CoA => 2 methylbutyl acetate + Coenzyme_A  (cytosol)
   Genes: ATF1 or ATF2

8. Aldehyde dehydrogenase  2 methylbutanol  NADP (R_ALCD22yi), EC 1.1.1.2, 1.1.1.21
   2_methylbutyraldehyde => 2 methyl 1 butanol  (cytosol)
   Genes: YPR1 or ADH6 or CSG2

9. Aldehyde dehydrogenase  2 methylbutanol  NAD   mitochondrial (R_ALCD22xim), EC 1.1.1.1, 1.1.1.2
   2_methylbutyraldehyde => 2 methyl 1 butanol  (mitochondrion)
   Genes: ADH3

10. Aldehyde dehydrogenase  isobutyl alcohol  NAD   mitochondrial (R_ALCD23xim), EC 1.1.1.1
   2_methylpropanal => isobutyl_alcohol  (mitochondrion)
   Genes: ADH3

11. Aldehyde dehydrogenase  2 phenylethanol  NAD (R_ALCD25xi), EC 1.1.1.1, 1.1.1.90
   Phenylacetaldehyde => 2_phenylethanol  (cytosol)
   Genes: ADH4 or ADH2 or SFA1 or ADH1 or ADH5

12. Alcohol Acetyltransferase  Phenylethanol alcohol (R_OHACT5), EC 2.3.1.224
   2_phenylethanol + Acetyl_CoA => Coenzyme_A + Phenethyl_acetate  (cytosol)
   Genes: ATF1 or ATF2

13. Aldehyde dehydrogenase  2 phenylethanol  NAD   mitochondrial (R_ALCD25xim), EC 1.1.1.1, 1.1.1.90
   Phenylacetaldehyde => 2_phenylethanol  (mitochondrion)
   Genes: ADH3

14. Aldehyde dehydrogenase  tryptophol  NAD (R_ALCD26xi), EC 1.1.1.190
   Indole 3 acetaldehyde => Indole 3 ethanol  (cytosol)
   Genes: ADH4 or SFA1 or ADH2 or ADH5 or ADH1

15. Aldehyde dehydrogenase  tryptophol  NAD   mitochondrial (R_ALCD26xim), EC 1.1.1.190
   Indole 3 acetaldehyde => Indole 3 ethanol  (mitochondrion)
   Genes: ADH3

16. Isoamyl acetate hydrolyzing esterase (R_ACHLE1), EC 3.1
   isoamyl_acetate => Acetate + Isoamyl_alcohol  (cytosol)
   Genes: IAH1

17. Alcohol Acetyltransferase  isoamyl alcohol (R_OHACT2), EC 2.3.1.84
   Acetyl_CoA + Isoamyl_alcohol => Coenzyme_A + isoamyl_acetate  (cytosol)
   Genes: ATF1 or ATF2

18. Ethyl acetate hydrolyzing esterase (R_ACHLE3)
   Acetic_ester => Acetate + Ethanol  (cytosol)
   Genes: IAH1

19. Alcohol Acetyltransferase  ethanol (R_OHACT1)
   Acetyl_CoA + Ethanol => Acetic_ester + Coenzyme_A  (cytosol)
   Genes: ATF1 or ATF2